AGORA2 Escherichia coli O111 H8 str CVM9570: genome-scale metabolic model of Escherichia coli O111 H8 str CVM9570 (version 2.01)
AGORA2 reconstructs the metabolism of human-associated microbes: drafts from KBase/ModelSEED refined with the DEMETER pipeline (Heinken et al. 2023, PMID 36658342).

The model has 3154 reactions, 2596 metabolites and 910 genes. Metabolites by compartment: cytosol 1494, extracellular space 551, periplasm 551.

Subsystems (reactions, genes):
- Transport, periplasmatic: 1132, 0
- Exchange/demand reaction: 572, 106
- Drug metabolism: 183, 3
- Glycerophospholipid metabolism: 178, 29
- Fatty acid synthesis: 127, 8
- Nucleotide interconversion: 76, 45
- Arginine and proline metabolism: 36, 37
- Cell wall biosynthesis: 36, 22
- Reactions with no subsystem: 36, 11
- Glycolysis/gluconeogenesis: 33, 41
- Lipopolysaccharide biosynthesis: 30, 21
- Valine, leucine, and isoleucine metabolism: 29, 28
- Ubiquinone and other terpenoid-quinone biosynthesis: 28, 16
- Pentose phosphate pathway: 28, 22
- Citric acid cycle: 25, 33
- Phenylalanine metabolism: 25, 28
- Pyruvate metabolism: 24, 36
- Folate metabolism: 24, 19
- Pyrimidine synthesis: 23, 17
- Glycine, serine, alanine, and threonine metabolism: 21, 26
- Methionine and cysteine metabolism: 20, 22
- Vitamin B12 metabolism: 20, 11
- Peptide metabolism: 18, 7
- Starch and sucrose metabolism: 18, 13
- Biotin metabolism: 17, 9
- NAD metabolism: 17, 15
- Pentose and glucuronate interconversions: 16, 17
- Terpenoid backbone biosynthesis: 16, 9
- Fructose and mannose metabolism: 16, 16
- Glyoxylate and dicarboxylate metabolism: 16, 25
- Tyrosine metabolism: 15, 16
- Lysine metabolism: 15, 10
- Purine catabolism: 15, 16
- Vitamin B6 metabolism: 14, 14
- Thiamine metabolism: 14, 14
- Vitamin B2 metabolism: 14, 14
- Aminosugar metabolism: 13, 12
- Purine synthesis: 13, 12
- CoA synthesis: 12, 10
- Histidine metabolism: 12, 9
- Pyrimidine catabolism: 12, 8
- Propanoate metabolism: 11, 14
- Glutamate metabolism: 11, 16
- Tryptophan metabolism: 11, 12
- Galactose metabolism: 11, 11
- Fatty acid oxidation: 10, 7
- Alanine and aspartate metabolism: 10, 14
- Heme synthesis: 9, 8
- Glutathione metabolism: 8, 12
- Sulfur metabolism: 8, 10
- Butanoate metabolism: 7, 7
- Urea cycle: 7, 10
- Nitrogen metabolism: 6, 3
- Ascorbate and aldarate metabolism: 5, 3
- Unassigned: 5, 3
- Nucleotide salvage pathway: 4, 4
- Others: 4, 4
- Cholesterol metabolism: 4, 3
- Bile acid metabolism: 3, 0
- Tetrahydrobiopterin metabolism: 3, 2
- Plant polysaccharide degradation: 3, 1
- Inositol phosphate metabolism: 3, 1
- ROS detoxification: 3, 7
- Aminobenzoate degradation: 2, 2
- Beta-alanine metabolism: 2, 2
- Biosynthesis of siderophore group nonribosomal peptides: 2, 2
- Nucleotide sugar metabolism: 2, 3
- tRNA Charging: 2, 2
- Carbon fixation pathways in prokaryotes: 1, 2
- Benzoate degradation: 1, 0
- Transport, extracellular: 1, 0
- Heparan sulfate degradation: 1, 1
- Miscellaneous: 1, 2
- Squalene and cholesterol synthesis: 1, 1
- Oxidative phosphorylation: 1, 1
- Lipoate metabolism: 1, 2
- Selenoamino acid metabolism: 1, 1